One subsystem of Path2Models BMID000000142591, a genome-scale metabolic model of Thermotoga maritima (strain ATCC 43589 / MSB8 / DSM 3109 / JCM 10099): 1 reaction and 1 gene.
The model assigns no subsystems; reactions are grouped by the KEGG pathway of their KEGG reaction, so a group may be only a fragment of its pathway. Arrows are two-way because the pipeline did not curate directions.

1. L-tyrosine:2-oxoglutarate aminotransferase, EC 2.6.1.1, 2.6.1.5, 2.6.1.57, 2.6.1.9
   2-oxoglutarate + L-tyrosine zwitterion ⇌ 3-(4-hydroxyphenyl)pyruvate + L-glutamate  (intracellular)
   Genes: MetaCyc_GC6P_1160_MONOMER

Subsystem: Isoquinoline alkaloid biosynthesis